AGORA2 Escherichia coli KTE112: Folate metabolism
Organism: Escherichia coli KTE112
29 reactions and 33 genes.

1. 4-amino-4-deoxychorismate synthase (ADCS), EC 2.6.1.85
   chorismate + L-glutamine => 4-amino-4-deoxychorismate + L-glutamate  (cytosol)
   Genes: 1169376.3.2139_22.peg or 1169376.3.3851_21.peg

2. 4-aminobenzoate synthase (ADCL), EC 4.1.3.38
   4-amino-4-deoxychorismate => 4-Aminobenzoate + H+ + Pyruvate  (cytosol)
   Genes: 1169376.3.1277.peg

3. dihydropteroate synthase (DHPS), EC 2.5.1.15
   2-Amino-4-hydroxy-6-hydroxymethyl-7,8-dihydropteridine + 4-Aminobenzoate => Dihydropteroate + H2O  (cytosol)
   Genes: (WIC_RS07310 or WP_000764731.1) or WP_001625003.1

4. dihydrofolate synthase (DHFS), EC 6.3.2.12
   ATP + Dihydropteroate + L-glutamate => ADP + 7,8-Dihydrofolate + H+ + phosphate  (cytosol)
   Genes: 1169376.3.2752_11_19.peg

5. dihydrofolate reductase (DHFOR2), EC 1.5.1.3
   7,8-Dihydrofolate + NADP+ <=> Folate + NADPH  (cytosol)
   Genes: WIC_RS15680 or (WP_001487721.1 or WIC_RS0124740)

6. Dihydrofolate Reductase (DHFR), EC 1.5.1.3
   7,8-Dihydrofolate + H+ + NADPH <=> NADP+ + 5,6,7,8-Tetrahydrofolate  (cytosol)
   Genes: 1169376.3.85_12.peg

7. 5-Formyltetrahydrofolate:L-glutamate N-formiminotransferase (5MTHFGLUNFT)
   5-formyltetrahydrofolate(2-) + L-glutamate <=> H+ + N-Formyl-L-glutamate + 5,6,7,8-Tetrahydrofolate  (cytosol)
   Genes: WP_000004458.1 or WIC_RS06825

8. TetrahydrofolateL-glutamate gamma-ligase (ADP-forming) (FPGS_tm), EC 6.3.2.17
   ATP + L-glutamate + 5,6,7,8-Tetrahydrofolate => ADP + H+ + phosphate + Tetrahydrofolyl-[Glu](2)  (cytosol)
   Genes: 1169376.3.2752_11_19.peg

9. Glutamate formiminotransferase (EC 2.1.2.5) @ Glutamate formyltransferase (GLUFORT)
   5-Formiminotetrahydrofolate + L-glutamate <=> N-Formimidoyl-L-glutamate + H+ + 5,6,7,8-Tetrahydrofolate  (cytosol)
   Genes: WIC_RS06825 or WP_000004458.1

10. Glycine Cleavage System (GLYCL), EC 2.1.2.10
   Glycine + NAD+ + 5,6,7,8-Tetrahydrofolate => CO2 + 5,10-Methylenetetrahydrofolate + NADH + Ammonium  (cytosol)
   Genes: WP_001536894.1 or (WP_001625651.1 or WIC_RS10915)

11. methylenetetrahydrofolate reductase NADPH2 (METFR), EC 1.5.1.20
   5-Methyltetrahydrofolate + NADP+ <=> 2 H+ + 5,10-Methylenetetrahydrofolate + NADPH  (cytosol)
   Genes: WIC_RS03445 or WP_000007523.1

12. Methylenetetrahydrofolate Dehydrogenase (NADP) (MTHFD), EC 1.5.1.5
   5,10-Methylenetetrahydrofolate + NADP+ <=> 5,10-Methenyltetrahydrofolate + NADPH  (cytosol)
   Genes: WIC_RS21795 and WIC_RS21795

13. aminomethyltransferase (FOMETR)
   5-formyltetrahydrofolate(2-) + H+ <=> H2O + 5,10-Methenyltetrahydrofolate  (cytosol)
   Genes: WP_001625651.1 or WIC_RS10915

14. Methenyltetrahydrofolate Cyclohydrolase (MTHFC), EC 3.5.4.9
   H2O + 5,10-Methenyltetrahydrofolate <=> 10-Formyltetrahydrofolate + H+  (cytosol)
   Genes: WIC_RS21795 and WIC_RS21795

15. Folylpolyglutamate Synthetase (10Fthf) (FPGS7), EC 6.3.2.17
   10-Formyltetrahydrofolate + ATP + 4 L-glutamate => 10-formyltetrahydrofolate-[Glu](5) + ADP + 3 H2O + H+ + phosphate  (cytosol)
   Genes: WIC_RS11770 and WIC_RS11770

16. formyltetrahydrofolate deformylase (FTHFD), EC 3.5.1.10
   10-Formyltetrahydrofolate + H2O => Formate + H+ + 5,6,7,8-Tetrahydrofolate  (cytosol)
   Genes: WP_000555853.1 or WIC_RS17870

17. rxn03005 (THFHL)
   N2-Formyl-N1-(5-phospho-D-ribosyl)glycinamide + 2 H+ + 5,6,7,8-Tetrahydrofolate <=> N1-(5-Phospho-D-ribosyl)glycinamide + H2O + 5,10-Methenyltetrahydrofolate  (cytosol)
   Genes: WP_001625651.1 or WIC_RS10915

18. dihydropteroate synthase (FOLD3), EC 2.5.1.15
   2-Amino-4-hydroxy-6-hydroxymethyl-7,8-dihydropteridine diphosphate + 4-Aminobenzoate => Dihydropteroate + Diphosphate  (cytosol)
   Genes: 1169376.3.3691.peg

19. alkaline phosphatase (Dihydroneopterin) (AKP1), EC 3.1.3.1
   7,8-dihydroneopterin 3-triphosphate(4-) + 3 H2O => Dihydroneopterin + 2 H+ + 3 phosphate  (cytosol)
   Genes: WP_001624712.1 or WIC_RS22575

20. dihydroneopterin aldolase (DHNPA), EC 4.1.2.25
   Dihydroneopterin => 2-Amino-4-hydroxy-6-hydroxymethyl-7,8-dihydropteridine + glycolaldehyde  (cytosol)
   Genes: 1169376.3.3572_7.peg

21. 2-amino-4-hydroxy-6-hydroxymethyldihydropteridine diphosphokinase (HPPK), EC 2.7.6.3
   2-Amino-4-hydroxy-6-hydroxymethyl-7,8-dihydropteridine + ATP => 2-Amino-4-hydroxy-6-hydroxymethyl-7,8-dihydropteridine diphosphate + AMP + H+  (cytosol)
   Genes: 1169376.3.180.peg

22. Meso-diaminopimelate D-dehydrogenase (DAPMDH), EC 1.4.1.16
   meso-2,6-Diaminoheptanedioate + H2O + NADP+ <=> H+ + L-2-Amino-6-oxopimelate + NADPH + Ammonium  (cytosol)
   Genes: 1169376.3.3263.peg

23. Dihydroneopterin triphosphate pyrophosphatase (DNTPPA), EC 3.6.1.-
   7,8-dihydroneopterin 3-triphosphate(4-) + H2O => Dihydroneopterin monophosphate + H+ + Diphosphate  (cytosol)

24. Dihydroneopterin monophosphate dephosphorylase (DNMPPA), EC 3.6.1.-
   Dihydroneopterin monophosphate + H2O => Dihydroneopterin + phosphate  (cytosol)

25. 5-Formethyltetrahydrofolate Cyclo-Ligase (FTHFCL), EC 6.3.3.2
   5-formyltetrahydrofolate(2-) + ATP => ADP + 5,10-Methenyltetrahydrofolate + phosphate  (cytosol)
   Genes: WP_001625887.1 or WIC_RS08820

26. GTP 7, 8-8, 9-Dihydrolase (r0120), EC 3.5.4.16
   GTP + H2O => Formamidopyrimidine nucleoside triphosphate  (cytosol)
   Genes: WIC_RS12505 or (WP_001626290.1 or WIC_RS04780)

27. Formamidopyrimidine Nucleoside Triphosphate 7, 8-8, 9-Dihydrolase (r0775), EC 3.5.4.16
   Formamidopyrimidine nucleoside triphosphate + H2O => 2,5-Diaminopyrimidine nucleoside triphosphate + Formate + H+  (cytosol)
   Genes: WIC_RS12505 or (WIC_RS04780 or WP_001626290.1)

28. GTP 7, 8-8, 9-Dihydrolase (r0777), EC 3.5.4.16
   2,5-Diaminopyrimidine nucleoside triphosphate => 2,5-Diamino-6-(5-triphosphoryl-3,4-trihydroxy-2-oxopentyl)- amino-4-oxopyrimidine  (cytosol)
   Genes: WIC_RS12505 or (WIC_RS04780 or WP_001626290.1)

29. 2-Amino-4-Hydroxy-6- (Erythro-1, 2, 3-Trihydroxypropyl) Dihydropteridine Triphosphate 7, 8-8, 9-Dihydrolase (r0708), EC 3.5.4.16
   7,8-dihydroneopterin 3-triphosphate(4-) + H2O => 2,5-Diamino-6-(5-triphosphoryl-3,4-trihydroxy-2-oxopentyl)- amino-4-oxopyrimidine  (cytosol)
   Genes: WIC_RS12505 or (WP_001626290.1 or WIC_RS04780)

Genes: WP_000004458.1, WIC_RS06825, 1169376.3.1277.peg, 1169376.3.2139_22.peg, 1169376.3.3851_21.peg, WP_001624712.1, WIC_RS22575, 1169376.3.3263.peg, WIC_RS15680, WP_001487721.1, WIC_RS0124740, 1169376.3.85_12.peg, 1169376.3.2752_11_19.peg, 1169376.3.3572_7.peg, WIC_RS07310, WP_000764731.1, WP_001625003.1, 1169376.3.3691.peg, WP_001625651.1, WIC_RS10915, WIC_RS11770, WP_001625887.1, WIC_RS08820, WP_000555853.1, WIC_RS17870, WP_001536894.1, 1169376.3.180.peg, WIC_RS03445, WP_000007523.1, WIC_RS21795, WIC_RS12505, WP_001626290.1, WIC_RS04780